Inositol phosphate metabolism in Gardnerella vaginalis
Subsystem of 2702.165 (emmamglass/Gardnerella_Pangenome), a genome-scale metabolic model of Gardnerella vaginalis. It holds 4 reactions and 1 gene.
The model file names no subsystems; reactions are grouped by the subsystem or pathway that their identifiers have in BiGG, VMH, KEGG or MetaCyc, so a group may be only a fragment of its pathway.
Identifiers like gvg:HMPREF0421_20796 are KEGG genes, often of other species, which seem to stand in for this genome's matching genes.

1. 1D-myo-Inositol 4-phosphate phosphohydrolase (rxn28169_c), EC 3.1.3.25
   Inositol 4-phosphate + H2O -> Phosphate + L-Inositol  (cytosol)
   Genes: gvg:HMPREF0421_20796

2. CDPdiacylglycerol:myo-inositol 3-phosphatidyltransferase (rxn06046_c), EC 2.7.8.11
   L-Inositol + CDP-diacylglycerol <-> 1-Phosphatidyl-myo-inositol + CMP + H+  (cytosol)

3. 1-Phosphatidyl-D-myo-inositol inositolphosphohydrolase (rxn06362_c), EC 3.1.4.3, 4.6.1.13
   H2O + 1-Phosphatidyl-myo-inositol <-> H+ + Inositol 1-phosphate + 1,2-Diacyl-sn-glycerol  (cytosol)

4. 1D-myo-Inositol 1-phosphate phosphohydrolase (rxn30897_c), EC 3.1.3.25
   Inositol 1-phosphate + H2O -> L-Inositol + Phosphate  (cytosol)
   Genes: gvg:HMPREF0421_20796